Pyrimidine metabolism in Bacteroides neonati MS4
Subsystem of EMBL GEMs Bacteroides neonati MS4, a genome-scale metabolic model of Bacteroides neonati MS4. It holds 3 reactions and 3 genes.
The model file names no subsystems; reactions are grouped by the subsystem or pathway that their identifiers have in BiGG, VMH, KEGG or MetaCyc, so a group may be only a fragment of its pathway.

1. DCMP deaminase, EC 3.5.4.12
   DCMP + H+ + H2O ⇌ DUMP + Ammonium  (cytosol)
   Genes: WP_042368517.1

2. ITP:cytidine 5'-phosphotransferase, EC 2.7.1.48
   Cytidine + ITP → CMP + H+ + IDP  (cytosol)
   Genes: WP_042368083.1

3. Uridine kinase (ITP:Uridine), EC 2.7.1.48
   ITP + Uridine → H+ + IDP + UMP  (cytosol)
   Genes: WP_042366656.1 or WP_042368083.1

Genes: WP_042368517.1, WP_042368083.1, WP_042366656.1